One subsystem of AGORA2 Mycobacterium abscessus 3A 0930 R, a genome-scale metabolic model of Mycobacterium abscessus 3A 0930 R, version 2.01: 7 reactions and 5 genes.
Reactions are grouped by the subsystem they have in other AGORA2 strains.

reaction | equation | compartment | EC | gene rule | PMID
carbamate hydro-lyase | Cyanate + H2O -> Carbamate | cytoplasm | 4.2.1.104 | HJ98_RS00465 or HJ98_RS20560 | -
carbamate hydro-lyase | Carbamate + 2 H+ <-> CO2 + Ammonium | cytoplasm | 4.2.1.104 | HJ98_RS20560 or HJ98_RS00465 | -
Cyanate C-N-lyase | Cyanate + H+ + Bicarbonate <-> Carbamate + CO2 | cytoplasm | - | HJ98_RS20560 or HJ98_RS00465 | -
nitric oxide dioxygenase | NADH + 2 Nitric oxide + 2 O2 -> H+ + NAD+ + 2 Nitrate | cytoplasm | 1.14.12.17 | 1001720.3.3261_87.peg or 1001720.3.4483_87.peg | -
nitrate reductase NADH | H+ + NADH + Nitrate -> H2O + NAD+ + Nitrite | cytoplasm | 1.7.1.1 | 1001720.3.2484_34.peg | -
nitrate reductase NADPH | H+ + NADPH + Nitrate -> H2O + NADP+ + Nitrite | cytoplasm | 1.7.1.3 | 1001720.3.2484_34.peg | -
nitric oxide dioxygenase | NADPH + 2 Nitric oxide + 2 O2 -> H+ + NADP+ + 2 Nitrate | cytoplasm | 1.14.12.17 | 1001720.3.3261_87.peg or 1001720.3.4483_87.peg | -

Subsystem: Nitrogen metabolism